One subsystem of filtered-Reactions.tbl (DriesClose/Validation-PaRMMoSaHN), a genome-scale metabolic model of an organism or community that the file does not name: 38 reactions and 12 genes.

1. 2-phospho-D-glycerate hydro-lyase (phosphoenolpyruvate-forming), EC 4.2.1.11
   2-Phospho-D-glycerate <-> H2O + Phosphoenolpyruvate  (cytosol)
   Genes: MAHDIM_02005 or MAHDIM_03710

2. ATP:pyruvate 2-O-phosphotransferase, EC 2.7.1.40
   H+ + ADP + Phosphoenolpyruvate -> Pyruvate + ATP  (cytosol)
   Genes: MAHDIM_07585

3. GTP:pyruvate 2-O-phosphotransferase, EC 2.7.1.40
   H+ + Phosphoenolpyruvate + GDP -> Pyruvate + GTP  (cytosol)
   Genes: MAHDIM_07585

4. CTP:pyruvate 2-O-phosphotransferase, EC 2.7.1.40
   H+ + Phosphoenolpyruvate + CDP -> Pyruvate + CTP  (cytosol)
   Genes: MAHDIM_07585

5. CTP:D-fructose-6-phosphate 1-phosphotransferase, EC 2.7.1.11
   CTP + D-fructose-6-phosphate -> H+ + CDP + D-fructose-1,6-bisphosphate  (cytosol)
   Genes: MAHDIM_07590

6. D-Fructose-1,6-bisphosphate 1-phosphohydrolase, EC 3.1.3.11
   H2O + D-fructose-1,6-bisphosphate -> Phosphate + D-fructose-6-phosphate  (cytosol)
   Genes: MAHDIM_01905

7. ATP:D-fructose-6-phosphate 1-phosphotransferase, EC 2.7.1.11
   ATP + D-fructose-6-phosphate -> H+ + ADP + D-fructose-1,6-bisphosphate  (cytosol)
   Genes: MAHDIM_07590

8. D-fructose-1,6-bisphosphate D-glyceraldehyde-3-phosphate-lyase (glycerone-phosphate-forming), EC 4.1.2.13, 4.1.2.7
   D-fructose-1,6-bisphosphate <-> Glycerone-phosphate + Glyceraldehyde3-phosphate  (cytosol)
   Genes: MAHDIM_11065

9. D-glyceraldehyde-3-phosphate aldose-ketose-isomerase, EC 5.3.1.1
   Glyceraldehyde3-phosphate <-> Glycerone-phosphate  (cytosol)
   Genes: MAHDIM_06465

10. Sedoheptulose 1,7-bisphosphate D-glyceraldehyde-3-phosphate-lyase, EC 4.1.2.13, 4.1.2.7
   Sedoheptulose 1,7-bisphosphate <-> Glycerone-phosphate + D-Erythrose4-phosphate  (cytosol)
   Genes: MAHDIM_11065

11. D-Fructose 1-phosphate D-glyceraldehyde-3-phosphate-lyase, EC 4.1.2.13, 4.1.2.7
   D-fructose-1-phosphate <-> Glycerone-phosphate + D-Glyceraldehyde  (cytosol)
   Genes: MAHDIM_11065

12. beta-D-fructose-1,6-bisphosphate D-glyceraldehyde-3-phosphate-lyase (glycerone-phosphate-forming), EC 4.1.2.13, 4.1.2.7
   1,6-di-O-phosphonato-beta-D-fructofuranose <-> Glycerone-phosphate + Glyceraldehyde3-phosphate  (cytosol)
   Genes: MAHDIM_11065

13. D-Glyceraldehyde-3-phosphate:NAD+ oxidoreductase(phosphorylating), EC 1.2.1.12
   Phosphate + NAD + Glyceraldehyde3-phosphate <-> H+ + NADH + 1,3-Bisphospho-D-glycerate  (cytosol)
   Genes: MAHDIM_03160 or MAHDIM_12715

14. ATP:3-phospho-D-glycerate 1-phosphotransferase, EC 2.7.2.3
   ATP + 3-Phosphoglycerate <-> ADP + 1,3-Bisphospho-D-glycerate  (cytosol)
   Genes: MAHDIM_01840

15. UTP:D-fructose-6-phosphate 1-phosphotransferase, EC 2.7.1.11
   UTP + D-fructose-6-phosphate -> H+ + UDP + D-fructose-1,6-bisphosphate  (cytosol)
   Genes: MAHDIM_07590

16. ITP:D-fructose-6-phosphate 1-phosphotransferase, EC 2.7.1.11
   ITP + D-fructose-6-phosphate -> H+ + IDP + D-fructose-1,6-bisphosphate  (cytosol)
   Genes: MAHDIM_07590

17. ITP:pyruvate 2-O-phosphotransferase, EC 2.7.1.40
   H+ + Phosphoenolpyruvate + IDP -> Pyruvate + ITP  (cytosol)
   Genes: MAHDIM_07585

18. ITP:Sedoheptulose 7-phosphate 1-phosphotransferase, EC 2.7.1.11
   ITP + Sedoheptulose7-phosphate -> H+ + IDP + Sedoheptulose 1,7-bisphosphate  (cytosol)
   Genes: MAHDIM_07590

19. ITP:D-Tagatose 6-phosphate 1-phosphotransferase, EC 2.7.1.11
   ITP + D-Tagatose 6-phosphate -> H+ + IDP + D-Tagatose 1,6-biphosphate  (cytosol)
   Genes: MAHDIM_07590

20. ITP:D-fructose-6-phosphate 1-phosphotransferase, EC 2.7.1.11
   ITP + 6-O-phosphonato-beta-D-fructofuranose -> H+ + IDP + 1,6-di-O-phosphonato-beta-D-fructofuranose  (cytosol)
   Genes: MAHDIM_07590

21. beta-D-Fructose 1,6-bisphosphate 1-phosphohydrolase, EC 3.1.3.11
   H2O + 1,6-di-O-phosphonato-beta-D-fructofuranose -> Phosphate + 6-O-phosphonato-beta-D-fructofuranose  (cytosol)
   Genes: MAHDIM_01905

22. CTP:D-fructose-6-phosphate 1-phosphotransferase, EC 2.7.1.11
   CTP + 6-O-phosphonato-beta-D-fructofuranose -> H+ + CDP + 1,6-di-O-phosphonato-beta-D-fructofuranose  (cytosol)
   Genes: MAHDIM_07590

23. Fructose-bisphosphatase, EC 3.1.3.11
   H2O + 1,6-di-O-phosphonato-beta-D-fructofuranose -> Phosphate + D-fructose-6-phosphate  (cytosol)
   Genes: MAHDIM_01905

24. UTP:D-fructose-6-phosphate 1-phosphotransferase, EC 2.7.1.11
   UTP + 6-O-phosphonato-beta-D-fructofuranose -> H+ + UDP + 1,6-di-O-phosphonato-beta-D-fructofuranose  (cytosol)
   Genes: MAHDIM_07590

25. ATP:D-fructose-6-phosphate 1-phosphotransferase, EC 2.7.1.11
   ATP + 6-O-phosphonato-beta-D-fructofuranose -> H+ + ADP + 1,6-di-O-phosphonato-beta-D-fructofuranose  (cytosol)
   Genes: MAHDIM_07590

26. CTP:Sedoheptulose 7-phosphate 1-phosphotransferase, EC 2.7.1.11
   CTP + Sedoheptulose7-phosphate -> H+ + CDP + Sedoheptulose 1,7-bisphosphate  (cytosol)
   Genes: MAHDIM_07590

27. CTP:D-Tagatose 6-phosphate 1-phosphotransferase, EC 2.7.1.11
   CTP + D-Tagatose 6-phosphate -> H+ + CDP + D-Tagatose 1,6-biphosphate  (cytosol)
   Genes: MAHDIM_07590

28. UTP:pyruvate 2-O-phosphotransferase, EC 2.7.1.40
   H+ + UDP + Phosphoenolpyruvate -> Pyruvate + UTP  (cytosol)
   Genes: MAHDIM_07585

29. UTP:Sedoheptulose 7-phosphate 1-phosphotransferase, EC 2.7.1.11
   UTP + Sedoheptulose7-phosphate -> H+ + UDP + Sedoheptulose 1,7-bisphosphate  (cytosol)
   Genes: MAHDIM_07590

30. UTP:D-Tagatose 6-phosphate 1-phosphotransferase, EC 2.7.1.11
   UTP + D-Tagatose 6-phosphate -> H+ + UDP + D-Tagatose 1,6-biphosphate  (cytosol)
   Genes: MAHDIM_07590

31. dATP:pyruvate 2-O-phosphotransferase, EC 2.7.1.40
   H+ + Phosphoenolpyruvate + dADP -> Pyruvate + dATP  (cytosol)
   Genes: MAHDIM_07585

32. dGTP:pyruvate 2-O-phosphotransferase, EC 2.7.1.40
   H+ + Phosphoenolpyruvate + dGDP -> Pyruvate + dGTP  (cytosol)
   Genes: MAHDIM_07585

33. NTP:pyruvate O2-phosphotransferase, EC 2.7.1.40
   H+ + Phosphoenolpyruvate + NDP -> Pyruvate + NTP  (cytosol)
   Genes: MAHDIM_07585

34. 2,3-bisphospho-D-glycerate 2-phosphohydrolase, EC 5.4.2.11, 3.1.3.13
   H2O + DPG -> Phosphate + 2 H+ + 3-Phosphoglycerate  (cytosol)
   Genes: MAHDIM_02330

35. 2-Phospho-D-glycerate 2,3-phosphomutase, EC 5.4.2.11, 3.1.3.13
   2-Phospho-D-glycerate <-> 3-Phosphoglycerate  (cytosol)
   Genes: MAHDIM_02330

36. ATP:Sedoheptulose 7-phosphate 1-phosphotransferase, EC 2.7.1.11
   ATP + Sedoheptulose7-phosphate -> H+ + ADP + Sedoheptulose 1,7-bisphosphate  (cytosol)
   Genes: MAHDIM_07590

37. ATP:D-tagatose-6-phosphate 1-phosphotransferase, EC 2.7.1.11
   ATP + D-Tagatose 6-phosphate -> H+ + ADP + D-Tagatose 1,6-biphosphate  (cytosol)
   Genes: MAHDIM_05885 or MAHDIM_07590

38. 3-Phospho-D-erythronate hydro-lyase, EC 4.2.1.11
   3-Phospho-D-erythronate <-> H2O + Phosphoenol-4-deoxy-3-tetrulosonate  (cytosol)
   Genes: MAHDIM_02005 or MAHDIM_03710

Genes: MAHDIM_07585, MAHDIM_02005, MAHDIM_03710, MAHDIM_07590, MAHDIM_01905, MAHDIM_06465, MAHDIM_03160, MAHDIM_12715, MAHDIM_11065, MAHDIM_01840, MAHDIM_02330, MAHDIM_05885

Subsystem: glycolysis II (from fructose 6-phosphate)